Exchange/demand reaction in Streptococcus sanguinis SK36
Subsystem of AGORA2 Streptococcus sanguinis SK36, a genome-scale metabolic model of Streptococcus sanguinis SK36, version 2.01. It holds 143 reactions and 115 genes.

1. Demand for ATP, Cytosolic
   ATP + H2O -> ADP + H+ + phosphate  (cytosol)
   MetaNetX MNXR892

2. DNA replication
   -> DNA replication  (cytosol)
   Genes: g.1182.peg.335 and g.1182.peg.1619 and g.1182.peg.750 and unknown gene and g.1182.peg.2049 and g.1182.peg.2161 and g.1182.peg.1843 and g.1182.peg.630 and g.1182.peg.1815 and g.1182.peg.810 and g.1182.peg.332 and g.1182.peg.2064 and g.1182.peg.47 and g.1182.peg.1335 and g.1182.peg.807 and g.1182.peg.337 and g.1182.peg.11 and g.1182.peg.2218 and unknown gene and g.1182.peg.646 and g.1182.peg.1427 and g.1182.peg.2047 and g.1182.peg.385

3. Protein biosynthesis
   -> Protein biosynthesis  (cytosol)
   Genes: g.1182.peg.1311 and g.1182.peg.890 and (g.1182.peg.1562 or g.1182.peg.1971 or g.1182.peg.726) and g.1182.peg.1201 and g.1182.peg.1356 and g.1182.peg.400 and g.1182.peg.48 and g.1182.peg.211 and g.1182.peg.506 and g.1182.peg.1784 and g.1182.peg.307 and unknown gene and g.1182.peg.76 and g.1182.peg.771 and g.1182.peg.595 and g.1182.peg.2209 and g.1182.peg.1525 and g.1182.peg.1129 and g.1182.peg.1768 and g.1182.peg.227 and g.1182.peg.388 and g.1182.peg.628 and g.1182.peg.1459 and g.1182.peg.571 and g.1182.peg.2066 and (g.1182.peg.1095 or g.1182.peg.1123) and g.1182.peg.308 and g.1182.peg.1038 and g.1182.peg.269 and g.1182.peg.217 and g.1182.peg.430 and g.1182.peg.864 and g.1182.peg.389 and g.1182.peg.208 and g.1182.peg.360 and g.1182.peg.1398 and g.1182.peg.1530 and g.1182.peg.574 and g.1182.peg.112 and g.1182.peg.599 and g.1182.peg.194 and g.1182.peg.290 and g.1182.peg.739 and g.1182.peg.747 and g.1182.peg.1675 and g.1182.peg.1001 and g.1182.peg.1016 and g.1182.peg.672 and (g.1182.peg.1404 or g.1182.peg.2120) and g.1182.peg.261 and (g.1182.peg.870 or g.1182.peg.1187) and g.1182.peg.2138 and g.1182.peg.419 and g.1182.peg.1924 and g.1182.peg.1035 and g.1182.peg.1183 and g.1182.peg.423 and g.1182.peg.1630 and g.1182.peg.2060 and g.1182.peg.830 and g.1182.peg.721 and g.1182.peg.558 and g.1182.peg.179 and g.1182.peg.53 and g.1182.peg.554 and g.1182.peg.913 and g.1182.peg.1698 and g.1182.peg.635 and g.1182.peg.285 and g.1182.peg.1653 and g.1182.peg.896 and g.1182.peg.479 and g.1182.peg.1388 and g.1182.peg.491 and g.1182.peg.429 and g.1182.peg.1762 and g.1182.peg.2253

4. RNA transcription
   -> RNA transcription  (cytosol)
   Genes: g.1182.peg.275 and g.1182.peg.684 and (g.1182.peg.184 or g.1182.peg.203) and g.1182.peg.536 and g.1182.peg.1146 and g.1182.peg.609 and g.1182.peg.2027 and g.1182.peg.161 and (g.1182.peg.270 or g.1182.peg.525) and unknown genes and g.1182.peg.501 and g.1182.peg.381

Boundary reactions, cytosol, leaves the system: 2-(Hydroxymethyl)phenol; 5-Methylthio-D-ribose; Hydroquinone; L-homocysteine; teichuronic acid (GlcA + GalNac, 45 repeating unit).

Boundary reactions, cytosol, both ways: 4,5-dihydroxy-2,3-pentanedione; Produced biomass; Peptidoglycan polymer (n-1 subunits).

Boundary reactions, extracellular space, both ways: meso-2,6-Diaminoheptanedioate; 2-Demethylmenaquinone 8; L-dopa; 4-Aminobenzoate; 4-Amino-5-hydroxymethyl-2-methylpyrimidine; 5-hydroxy-L-tryptophan; Acetate; Acetaldehyde; N-acetyl-D-glucosamine; N-acetylneuraminate; Adenine; Adenosylcobalamin; L-alanine; L-alanyl-L-aspartate; L-alanyl-L-glutamine; L-alanyl-L-glutamate; L-alanylglycine; L-alanyl-L-histidine; L-alanyl-L-leucine; L-alanyl-L-threonine; L-arabinose; Arbutin; L-arginine; L-asparagine; L-aspartate; Biotin; calcium(2+); Cob(I)alamin; Cob(II)alamin; Cadmium; cellobiose; L-cysteinylglycine; Chloride; Carbon dioxide; Co2+; Cu2+; L-cysteine; Gemcitabine; 2,2-Difluorodeoxyuridine; Dopamine; Ethanolamine; Ethanol; Fe3+; Folate; Formate; D-Fructose; Fumarate; D-Galactose; galactitol; D-Glucosamine; D-glucose; L-glutamine; L-glutamate; Glycine; Glycyl-L-asparagine; Glycyl-L-aspartate; glycine betaine; Glycerol; Gly-Cys; Glycyl-L-glutamine; Glycyl-L-glutamate; Glycylleucine; Glycyl-L-methionine; Glycylphenylalanine; Glycylproline; Glycyl-L-tyrosine; Guanine; proton; Water; Hydrogen peroxide; Hydrogen sulfide; L-histidine; Hypoxanthine; L-isoleucine; potassium; L-lactate; Lactulose; Lactose; L-leucine; L-lysine; Maltose; Maltohexaose; maltotriose; D-Mannose; mannotriose (beta-1,4); D-Methionine; L-methionine; L-methionyl-L-alanine; L-Methionine Sulfoxide; magnesium; Mn2+; D-Mannitol; Menaquinone 8; Nicotinate; Nicotinamide; Ammonium; NMN; O2; octadecanoate (n-C18:0); Ornithine; L-phenylalanine; Protoheme; hydrogenphosphate; (R)-Pantothenate; L-proline; Putrescine; Pyridoxamine; Pyridoxal; Pyridoxine; Ubiquinone-8; Riboflavin; Salicin; D-glucitol; L-serine; Siroheme; sulfate; Spermidine; Serotonin; Stachyose; Succinate; Sucrose; Thiamin; L-threonine; Trehalose; L-tryptophan; Tryptamine; L-tyrosine; uracil; Urea; L-valine; Zinc.

Genes: g.1182.peg.335, g.1182.peg.1619, g.1182.peg.750, g.1182.peg.2049, g.1182.peg.2161, g.1182.peg.1843, g.1182.peg.630, g.1182.peg.1815, g.1182.peg.810, g.1182.peg.332, g.1182.peg.2064, g.1182.peg.47, g.1182.peg.1335, g.1182.peg.807, g.1182.peg.337, g.1182.peg.11, g.1182.peg.2218, g.1182.peg.646, g.1182.peg.1427, g.1182.peg.2047, g.1182.peg.385, g.1182.peg.1311, g.1182.peg.890, g.1182.peg.1562, g.1182.peg.1971, g.1182.peg.726, g.1182.peg.1201, g.1182.peg.1356, g.1182.peg.400, g.1182.peg.48, g.1182.peg.211, g.1182.peg.506, g.1182.peg.1784, g.1182.peg.307, g.1182.peg.76, g.1182.peg.771, g.1182.peg.595, g.1182.peg.2209, g.1182.peg.1525, g.1182.peg.1129, g.1182.peg.1768, g.1182.peg.227, g.1182.peg.388, g.1182.peg.628, g.1182.peg.1459, g.1182.peg.571, g.1182.peg.2066, g.1182.peg.1095, g.1182.peg.1123, g.1182.peg.308, g.1182.peg.1038, g.1182.peg.269, g.1182.peg.217, g.1182.peg.430, g.1182.peg.864, g.1182.peg.389, g.1182.peg.208, g.1182.peg.360, g.1182.peg.1398, g.1182.peg.1530, g.1182.peg.574, g.1182.peg.112, g.1182.peg.599, g.1182.peg.194, g.1182.peg.290, g.1182.peg.739, g.1182.peg.747, g.1182.peg.1675, g.1182.peg.1001, g.1182.peg.1016, g.1182.peg.672, g.1182.peg.1404, g.1182.peg.2120, g.1182.peg.261, g.1182.peg.870, g.1182.peg.1187, g.1182.peg.2138, g.1182.peg.419, g.1182.peg.1924, g.1182.peg.1035, g.1182.peg.1183, g.1182.peg.423, g.1182.peg.1630, g.1182.peg.2060, g.1182.peg.830, g.1182.peg.721, g.1182.peg.558, g.1182.peg.179, g.1182.peg.53, g.1182.peg.554, g.1182.peg.913, g.1182.peg.1698, g.1182.peg.635, g.1182.peg.285, g.1182.peg.1653, g.1182.peg.896, g.1182.peg.479, g.1182.peg.1388, g.1182.peg.491, g.1182.peg.429, g.1182.peg.1762, g.1182.peg.2253, g.1182.peg.275, g.1182.peg.684, g.1182.peg.184, g.1182.peg.203, g.1182.peg.536, g.1182.peg.1146, g.1182.peg.609, g.1182.peg.2027, g.1182.peg.161, g.1182.peg.270, g.1182.peg.525, g.1182.peg.501, g.1182.peg.381